Transport of unknown mechanism in Methanothrix soehngenii
Subsystem of Methanosaeta_concilii (thepanlab/ProStoichiometric), a genome-scale metabolic model of Methanothrix soehngenii. It holds 3 reactions.
The model file names no subsystems; reactions are grouped by the subsystem or pathway that their identifiers have in BiGG, VMH, KEGG or MetaCyc, so a group may be only a fragment of its pathway.

Boundary reactions, cytosol, both ways: 4-Aminobenzoate.
Boundary reactions, extracellular space, leaves the system: Hydroxylamine.
Boundary reactions, extracellular space, both ways: Thiamin.